Cardiolipin Biosynthesis CL(8:0/11:0/a-13:0/19:0) (SMP0305606)

Organism: Mus musculus
Category: Metabolite Pathway / Metabolic

Description
Cardiolipin (CL) is an important component of the inner mitochondrial membrane where it constitutes about 20% of the total lipid composition. It is essential for the optimal function of numerous enzymes that are involved in mitochondrial energy metabolism (Wikipedia). Cardiolipin biosynthesis occurs mainly in the mitochondria, but there also exists an alternative synthesis route for CDP-diacylglycerol that takes place in the endoplasmic reticulum. This second route may supplement this pathway. All membrane-localized enzymes are coloured dark green in the image. First, dihydroxyacetone phosphate (or glycerone phosphate) from glycolysis is used by the cytosolic enzyme glycerol-3-phosphate dehydrogenase [NAD(+)] to synthesize sn-glycerol 3-phosphate. Second, the mitochondrial outer membrane enzyme glycerol-3-phosphate acyltransferase esterifies an acyl-group to the sn-1 position of sn-glycerol 3-phosphate to form 1-acyl-sn-glycerol 3-phosphate (lysophosphatidic acid or LPA). Third, the enzyme 1-acyl-sn-glycerol-3-phosphate acyltransferase converts LPA into phosphatidic acid (PA or 1,2-diacyl-sn-glycerol 3-phosphate) by esterifying an acyl-group to the sn-2 position of the glycerol backbone. PA is then transferred to the inner mitochondrial membrane to continue cardiolipin synthesis. Fourth, magnesium-dependent phosphatidate cytidylyltransferase catalyzes the conversion of PA into CDP-diacylglycerol. Fifth, CDP-diacylglycerol--glycerol-3-phosphate 3-phosphatidyltransferase synthesizes phosphatidylglycerophosphate (PGP). Sixth, phosphatidylglycerophosphatase and protein-tyrosine phosphatase dephosphorylates PGP to form phosphatidylglycerol (PG). Last, cardiolipin synthase catalyzes the synthesis of cardiolipin by transferring a phosphatidyl group from a second CDP-diacylglycerol to PG. It requires a divalent metal cation cofactor.

References
PMID 3027100, PMID 3755721, PMID 3015943, PMID 1721057, PMID 16682971, PMID 16141072